ROS detoxification in Homo sapiens
Subsystem of ecModel (SysBioChalmers/EnzymeConstrained_humanModels), a genome-scale metabolic model of Homo sapiens. It holds 10 reactions and 5 genes.

1. (arm) (arm_HMR_3960)
   2 H+ + 2 O2- → pmet_HMR_3960  (cytosol)
   Genes: SOD3 or SOD2 or SOD1 or ENSG00000285441

2. (No1) (HMR_3960No1)
   pmet_HMR_3960 [cytosol] + 1.3889e-08 prot_P08294 [extracellular] → H2O2 [cytosol] + O2 [cytosol]
   Genes: SOD3

3. (No2) (HMR_3960No2)
   pmet_HMR_3960 [cytosol] + 1.3889e-08 prot_P04179 [extracellular] → H2O2 [cytosol] + O2 [cytosol]
   Genes: SOD2

4. (No3) (HMR_3960No3)
   pmet_HMR_3960 [cytosol] + 1.3889e-08 prot_P00441 [extracellular] → H2O2 [cytosol] + O2 [cytosol]
   Genes: SOD1

5. (No1) (HMR_3980No1)
   2 H2O2 [cytosol] + 2.5602e-09 prot_P04040 [extracellular] → 2 H2O [cytosol] + O2 [cytosol]
   Genes: CAT

6. (No1) (HMR_3982No1)
   2 H2O2 [mitochondria] + 2.5602e-09 prot_P04040 [extracellular] → 2 H2O [mitochondria] + O2 [mitochondria]
   Genes: CAT

7. (No1) (HMR_8409No1)
   2 H+ + 2 O2- + 1.3889e-08 prot_P08294 → H2O2 + O2  (extracellular)
   Genes: SOD3

8. (No1) (HMR_8410No1)
   2 H+ [mitochondria] + 2 O2- [mitochondria] + 1.3889e-08 prot_P04179 [extracellular] → H2O2 [mitochondria] + O2 [mitochondria]
   Genes: SOD2

9. (No1) (HMR_8413No1)
   2 H+ [nucleus] + 2 O2- [nucleus] + 1.3889e-08 prot_P00441 [extracellular] → H2O2 [nucleus] + O2 [nucleus]
   Genes: SOD1

10. (No1) (HMR_8415No1)
   2 H+ [peroxisome] + 2 O2- [peroxisome] + 1.3889e-08 prot_P00441 [extracellular] → H2O2 [peroxisome] + O2 [peroxisome]
   Genes: SOD1

Genes: SOD3, SOD2, SOD1, ENSG00000285441, CAT